L-isoleucine biosynthesis IV in an organism or community that the file does not name
Subsystem of output_orthofinder_from_ec042 (PaulineGHG/aucomana), a genome-scale metabolic model of an organism or community that the file does not name. It holds 4 reactions and 9 genes.

reaction | equation | compartment | EC | gene rule | PMID
2-aceto-2-hydroxy-butyrate synthase | H+ + pyruvate + 2-oxobutanoate → (S)-2-aceto-2-hydroxybutanoate + CO2 | cytosol | - | (EcHS_A0083) or (EcHS_A3985) or (EcHS_A0084) or (EcHS_A3986) or (EcHS_A3884) or (EcHS_A3883) | -
branched-chain amino-acid aminotransferase | L-isoleucine + 2-oxoglutarate ⇌ L-glutamate + (3S)-3-methyl-2-oxopentanoate | cytosol | - | EcHS_A3987 | -
2,3-Dihydroxy-3-methylvalerate dehydratase | (R)-2,3-dihydroxy-3-methylpentanoate → H2O + (3S)-3-methyl-2-oxopentanoate | cytosol | - | EcHS_A3988 | -
propionate--coA ligase | CoA + propanoate + ATP → propanoyl-CoA + diphosphate + AMP | cytosol | - | EcHS_A0400 | -